One subsystem of Path2Models BMID000000142206, a genome-scale metabolic model of Bacillus thuringiensis HD-789: 17 reactions and 19 genes.
The model assigns no subsystems; reactions are grouped by the KEGG pathway of their KEGG reaction, so a group may be only a fragment of its pathway. Arrows are two-way because the pipeline did not curate directions.

1. Biotinyl-5'-AMP:apo-[carboxylase] ligase (AMP-forming), EC 6.3.4.10, 6.3.4.11, 6.3.4.15, 6.3.4.9
   H(+) + AMP + Holo-[carboxylase] <=> biotinyl-5'-AMP + Apo-[carboxylase]  (intracellular)
   Genes: BTF1_05390

2. biotin:CoA ligase (AMP-forming), EC 6.2.1.11, 6.3.4.10, 6.3.4.11, 6.3.4.15, 6.3.4.9
   H(+) + ATP + biotin <=> diphosphate(3-) + biotinyl-5'-AMP  (intracellular)
   Genes: BTF1_05390

3. 7,8-Diaminononanoate:carbon-dioxide cyclo-ligase, EC 6.3.3.3
   3 H(+) + dethiobiotin(1-) + ADP + phosphate <=> 7,8-diaminononanoate cation + CO(2) + ATP  (intracellular)
   Genes: BTF1_18915

4. 6-Carboxyhexanoyl-CoA:L-alanine C-carboxyhexanoyltransferase (decarboxylating), EC 2.3.1.47
   H(+) + L-alanine zwitterion + pimeloyl-CoA(5-) <=> 8-amino-7-oxononanoic acid zwitterion + CoA + CO(2)  (intracellular)
   Genes: BTF1_18910

5. S-Adenosyl-L-methionine:8-amino-7-oxononanoate aminotransferase, EC 2.6.1.62
   8-amino-7-oxononanoic acid zwitterion + S-adenosyl-L-methionine <=> 7,8-diaminononanoate cation + S-adenosyl-4-methylthio-2-oxobutanoate  (intracellular)
   Genes: BTF1_18920

6. RXN-11484.c, EC 2.3.1.47
   8-amino-7-oxononanoic acid zwitterion + CO(2) + holo-[acyl-carrier protein] <=> Pimelyl-[acyl-carrier protein] + L-alanine zwitterion  (intracellular)
   Genes: BTF1_18910

7. pimelyl-[acyl-carrier protein] methyl ester hydrolase, EC 3.1.1.85
   Pimelyl-[acyl-carrier protein] + methanol <=> Pimelyl-[acyl-carrier protein] methyl ester + H2O  (intracellular)
   Genes: BTF1_18905

8. pimelyl-[acyl-carrier protein]-methyl-ester:NADP+ oxidoreductase, EC 1.3.1.10
   H(+) + NADPH + Enoylpimeloyl-[acp] methyl ester <=> Pimelyl-[acyl-carrier protein] methyl ester + NADP(+)  (intracellular)
   Genes: BTF1_03830

9. 3-hydroxyglutaryl-[acp]-methyl-ester:NADP+ oxidoreductase, EC 1.1.1.100
   H(+) + NADPH + 3-Ketoglutaryl-[acp] methyl ester <=> NADP(+) + 3-Hydroxyglutaryl-[acp] methyl ester  (intracellular)
   Genes: BTF1_03070 or BTF1_07185 or BTF1_14045 or BTF1_15530 or BTF1_16980 or BTF1_17545 or BTF1_21665 or BTF1_26845

10. 3-hydroxyglutaryl-[acp]-methyl-ester hydro-lyase, EC 4.2.1.59
   H2O + Enoylglutaryl-[acp] methyl ester <=> 3-Hydroxyglutaryl-[acp] methyl ester  (intracellular)
   Genes: BTF1_12025 or BTF1_24770

11. glutaryl-[acp]-methyl-ester:NADP+ oxidoreductase, EC 1.3.1.10
   H(+) + NADPH + Enoylglutaryl-[acp] methyl ester <=> NADP(+) + Glutaryl-[acp] methyl ester  (intracellular)
   Genes: BTF1_03830

12. glutaryl-[acp]-methyl-ester:malonyl-[acyl-carrier protein] C-acyltransferase (decarboxylating), EC 2.3.1.179, 2.3.1.41
   CO(2) + holo-[acyl-carrier protein] + 3-Ketopimeloyl-[acp] methyl ester <=> carboxyacetyl-[acyl-carrier protein] + Glutaryl-[acp] methyl ester  (intracellular)
   Genes: BTF1_03615

13. S-adenosyl-L-methionine:malonyl-CoA O-methyltransferase, EC 2.1.1.197
   H(+) + S-adenosyl-L-homocysteine + Malonyl-[acp] methyl ester <=> S-adenosyl-L-methionine + carboxyacetyl-[acyl-carrier protein]  (intracellular)
   Genes: BTF1_18900

14. dethiobiotin:sulfur sulfurtransferase, EC 2.8.1.6
   2 H(+) + dethiobiotin(1-) + 2 S-adenosyl-L-methionine + 2 e(-) + a sulfur acceptor <=> biotin + 2 5'-deoxyadenosine + 2 L-methionine zwitterion  (intracellular)
   Genes: BTF1_18895

15. malonyl-[acyl-carrier protein]-methyl-ester:malonyl-[acyl-carrier protein] C-acyltransferase, EC 2.3.1.179, 2.3.1.41
   CO(2) + holo-[acyl-carrier protein] + 3-Ketoglutaryl-[acp] methyl ester <=> carboxyacetyl-[acyl-carrier protein] + Malonyl-[acp] methyl ester  (intracellular)
   Genes: BTF1_03615

16. 3-hydroxypimeloyl-[acp]-methyl-ester:NADP+ oxidoreductase, EC 1.1.1.100
   H(+) + NADPH + 3-Ketopimeloyl-[acp] methyl ester <=> NADP(+) + 3-Hydroxypimeloyl-[acp] methyl ester  (intracellular)
   Genes: BTF1_03070 or BTF1_07185 or BTF1_14045 or BTF1_15530 or BTF1_16980 or BTF1_17545 or BTF1_21665 or BTF1_26845

17. 3-hydroxypimeloyl-[acp]-methyl-ester hydro-lyase, EC 4.2.1.59
   H2O + Enoylpimeloyl-[acp] methyl ester <=> 3-Hydroxypimeloyl-[acp] methyl ester  (intracellular)
   Genes: BTF1_12025 or BTF1_24770

Genes: BTF1_05390, BTF1_18895, BTF1_18915, BTF1_18920, BTF1_18910, BTF1_18905, BTF1_18900, BTF1_03070, BTF1_07185, BTF1_14045, BTF1_15530, BTF1_16980, BTF1_17545, BTF1_21665, BTF1_26845, BTF1_12025, BTF1_24770, BTF1_03830, BTF1_03615

Subsystem: Biotin metabolism